Degradation of aromatic compounds - Rathayibacter rathayi
KEGG pathway rry01220
Organism: Rathayibacter rathayi (Prokaryotes > Bacteria > Actinomycetota > Rathayibacter)
Genes are placed on KEGG's reference pathway by orthology. The organism may not use every step.
Class: Pathway map

Microorganisms are known to be capable of degrading diverse chemical substances including man-made chemicals in the environment that are mostly aromatic compounds. This diagram illustrates combination patterns of reaction modules for biodegradation of aromatic compounds, consisting of three main types of ring dihydroxylation modules, followed by meta- or ortho-cleavage modules, together with an optional preprocessing module for converting methyl group to carboxyl group on the aromatic ring.

## Reactions
* Catechol => 2-Hydroxymuconate semialdehyde. Catechol + Oxygen <=> 2-Hydroxymuconate semialdehyde (R00816, EC 1.13.11.2). Catalysed by catechol 2,3-dioxygenase: C1O28_12505.
* 2-Hydroxymuconate <=> gamma-Oxalocrotonate (R03966, EC 5.3.2.6). Catalysed by 4-oxalocrotonate tautomerase: C1O28_07945.
* 4-Hydroxy-2-oxopentanoate => Pyruvate + Acetaldehyde. Acetaldehyde + Pyruvate <=> 4-Hydroxy-2-oxopentanoate (R00750, EC 4.1.3.39). Catalysed by 4-hydroxy 2-oxovalerate aldolase: C1O28_07930.
* 4-Methylcatechol => 2-Hydroxy-5-methyl-cis,cis-muconic semialdehyde. 4-Methylcatechol + Oxygen <=> 2-Hydroxy-5-methyl-cis,cis-muconic semialdehyde (R05295, EC 1.13.11.2). Catalysed by catechol 2,3-dioxygenase: C1O28_12505.
* 2-Hydroxy-5-methyl-cis,cis-muconate <=> 2-Oxo-5-methyl-cis-muconate (R05389, EC 5.3.2.6). Catalysed by 4-oxalocrotonate tautomerase: C1O28_07945.
* trans-Cinnamate => cis-3-(3-Carboxyethenyl)-3,5-cyclohexadiene-1,2-diol. trans-Cinnamate + Oxygen + NADH + H+ <=> cis-3-(3-Carboxyethenyl)-3,5-cyclohexadiene-1,2-diol + NAD+ (R06783, EC 1.14.12.19). Catalysed by 3-phenylpropionate/trans-cinnamate dioxygenase ferredoxin component: C1O28_05650.
* Phthalate => cis-4,5-Dihydroxycyclohexa-1(6),2-diene-1,2-dicarboxylate. Phthalate + Oxygen + NADH + H+ <=> cis-4,5-Dihydroxycyclohexa-1(6),2-diene-1,2-dicarboxylate + NAD+ (R03630, EC 1.14.12.7). Catalysed by phthalate 4,5-dioxygenase reductase component: C1O28_10050.
* 2,3-Dihydroxytoluene => 2-Hydroxy-6-keto-2,4-heptadienoate. 2,3-Dihydroxytoluene + Oxygen <=> 2-Hydroxy-6-keto-2,4-heptadienoate (R04089, EC 1.13.11.2). Catalysed by catechol 2,3-dioxygenase: C1O28_12505.
* epsilon-Caprolactone => 6-Hydroxyhexanoic acid. epsilon-Caprolactone + H2O <=> 6-Hydroxyhexanoic acid (R03751, EC 3.1.1.17). Catalysed by gluconolactonase: C1O28_14425.
* 3-Vinylcatechol => 2-Hydroxy-6-oxoocta-2,4,7-trienoate. 3-Vinylcatechol + Oxygen <=> 2-Hydroxy-6-oxoocta-2,4,7-trienoate (R05404, EC 1.13.11.2). Catalysed by catechol 2,3-dioxygenase: C1O28_12505.
* Phenylpropanoate => cis-3-(Carboxy-ethyl)-3,5-cyclo-hexadiene-1,2-diol. Phenylpropanoate + Oxygen + NADH + H+ <=> cis-3-(Carboxy-ethyl)-3,5-cyclo-hexadiene-1,2-diol + NAD+ (R06782, EC 1.14.12.19). Catalysed by 3-phenylpropionate/trans-cinnamate dioxygenase ferredoxin component: C1O28_05650.
* 1-Hydroxymethylnaphthalene => 1-Naphthaldehyde. 1-Hydroxymethylnaphthalene + NAD+ <=> 1-Naphthaldehyde + NADH + H+ (R06917, EC 1.1.1.1). Catalysed by alcohol dehydrogenase, propanol-preferring: C1O28_08825.
* (2-Naphthyl)methanol => 2-Naphthaldehyde. (2-Naphthyl)methanol + NAD+ <=> 2-Naphthaldehyde + NADH + H+ (R06927, EC 1.1.1.1). Catalysed by alcohol dehydrogenase, propanol-preferring: C1O28_08825.
